One subsystem of blankName (saracardoso/Metabolic_Models), a genome-scale metabolic model of Homo sapiens: 4034 reactions and 586 genes (part 13 of 20).

2546. MAR08906
   4-hydroxy-17beta-estradiol [cytosol] → 4-hydroxy-17beta-estradiol [endoplasmic reticulum] Closed in the default model.

2547. MAR08919
   mannose [endoplasmic reticulum] → mannose [cytosol]

2548. MAR09625
   1,2-diacylglycerol-LD-PE pool [endoplasmic reticulum] → 1,2-diacylglycerol-LD-PE pool [cytosol]

2549. MAR09627
   LacCer pool [endoplasmic reticulum] ⇌ LacCer pool [cytosol]

2550. MAR09640
   LacCer pool [cytosol] ⇌ LacCer pool [extracellular]

2551. MAR08202
   LacCer pool [cytosol] ⇌ LacCer pool [lysosome]

2552. MAR08145
   LacCer pool [cytosol] ⇌ LacCer pool [Golgi apparatus]

2553. MAR09628
   GSSG [endoplasmic reticulum] ⇌ GSSG [cytosol]

2554. Oxidized Glutathione Irreversible Active Transport (Rbc)
   ATP [cytosol] + GSSG [cytosol] + H2O [cytosol] → ADP [cytosol] + GSSG [extracellular] + H+ [cytosol] + Pi [cytosol]
   Evidence: PMID 21749716

2555. MAR09629
   gpi_sig [endoplasmic reticulum] ⇌ gpi_sig [cytosol]

2556. MAR09635
   gpi_sig [cytosol] ⇌ gpi_sig [extracellular]

2557. MAR09630
   m3gacpail_prot heparan sulfate [endoplasmic reticulum] ⇌ m3gacpail_prot heparan sulfate [cytosol]

2558. MAR09658
   m3gacpail_prot heparan sulfate [cytosol] ⇌ m3gacpail_prot heparan sulfate [extracellular]

2559. MAR09631
   mem2emgacpail_prot heparan sulfate [endoplasmic reticulum] ⇌ mem2emgacpail_prot heparan sulfate [cytosol]

2560. MAR09663
   mem2emgacpail_prot heparan sulfate [cytosol] ⇌ mem2emgacpail_prot heparan sulfate [extracellular]

2561. MAR09632
   dem2emgacpail_prot heparan sulfate [endoplasmic reticulum] ⇌ dem2emgacpail_prot heparan sulfate [cytosol]

2562. MAR09654
   dem2emgacpail_prot heparan sulfate [cytosol] ⇌ dem2emgacpail_prot heparan sulfate [extracellular]

2563. MAR09633
   dgpi_prot heparan sulfate [endoplasmic reticulum] ⇌ dgpi_prot heparan sulfate [cytosol]

2564. MAR09653
   dgpi_prot heparan sulfate [cytosol] ⇌ dgpi_prot heparan sulfate [extracellular]

2565. MAR09634
   ethanolamine-phosphate [endoplasmic reticulum] ⇌ ethanolamine-phosphate [cytosol]

2566. Transport of Ethanolamine Phosphate
   ethanolamine-phosphate [extracellular] ⇌ ethanolamine-phosphate [cytosol]

2567. MAR09716
   deoxycholoyl-CoA [endoplasmic reticulum] → deoxycholoyl-CoA [cytosol] Closed in the default model.

2568. MAR09724
   phosphatidate-LD-PC pool [endoplasmic reticulum] → phosphatidate-LD-PC pool [cytosol] Closed in the default model.

2569. MAR09732
   glycophosphatidylinositol-(GPI)-anchored-protein-precursor [endoplasmic reticulum] ⇌ glycophosphatidylinositol-(GPI)-anchored-protein-precursor [cytosol]

2570. MAR09731
   glycophosphatidylinositol-(GPI)-anchored-protein-precursor [cytosol] ⇌ glycophosphatidylinositol-(GPI)-anchored-protein-precursor [extracellular]

2571. 10-Formyltetrahydrofolate Mitochondrial Transport via Diffusion
   10-formyl-THF [cytosol] → 10-formyl-THF [mitochondria]
   Evidence: PMID 11375437 Closed in the default model.

2572. 5-Hydroxy-L-Tryptophan Secretion via Secretory Vesicle (ATP Driven), EC 1.13.11.52
   5-hydroxy-L-tryptophan [cytosol] + ATP [cytosol] + H2O [cytosol] → 5-hydroxy-L-tryptophan [extracellular] + ADP [cytosol] + H+ [cytosol] + Pi [cytosol]
   Genes: SLC18A1 or SLC18A2
   Evidence: PMID 12827358, 15383652 Closed in the default model.

2573. Cholesterol Precursor Intracellular Transport
   provitamin D3 [endoplasmic reticulum] → provitamin D3 [cytosol] Closed in the default model.

2574. Transport of Cholesta-5, 7-Dien-3Beta-Ol, Active Transport, EC 3.1.1.4
   ATP [cytosol] + H2O [cytosol] + provitamin D3 [cytosol] → ADP [cytosol] + H+ [cytosol] + Pi [cytosol] + provitamin D3 [extracellular] Closed in the default model.

2575. Transport of Cholesta-5, 7-Dien-3Beta-Ol, Diffusion, EC 3.1.1.4
   provitamin D3 [cytosol] ⇌ provitamin D3 [extracellular]

2576. Acetyl Coenzyme A Transport
   acetyl-CoA [cytosol] ⇌ acetyl-CoA [endoplasmic reticulum]
   Genes: SLC33A1

2577. Fatty Acid Intracellular Transport
   (7Z,10Z,13Z,16Z)-docosatetraenoyl-CoA [cytosol] ⇌ (7Z,10Z,13Z,16Z)-docosatetraenoyl-CoA [peroxisome]

2578. Adrenaline Secretion via Secretory Vesicle (ATP Driven)
   adrenaline [cytosol] + ATP [cytosol] + H2O [cytosol] → ADP [cytosol] + adrenaline [extracellular] + H+ [cytosol] + Pi [cytosol]
   Genes: SLC18A1 or SLC18A2
   Evidence: PMID 12827358, 15383652 Closed in the default model.

2579. V-Type ATPase, H+ Transporting, Lysosomal, EC 3.6.3.14
   ATP [cytosol] + H2O [cytosol] → ADP [cytosol] + H+ [lysosome] + Pi [cytosol]
   Genes: ((ATP6V0A4 and ATP6V0E1 and ATP6V0B and ATP6V0D2 and ATP6V0C) or (ATP6V0E1 and ATP6V0B and ATP6V0D2 and ATP6V0A2 and ATP6V0C) or (ATP6V0A4 and ATP6V0E1 and ATP6V0B and ATP6V0D1 and ATP6V0C) or (ATP6V0A1 and ATP6V0E1 and ATP6V0B and ATP6V0D2 and ATP6V0C) or (ATP6V0A1 and ATP6V0E1 and ATP6V0B and ATP6V0D1 and ATP6V0C) or (TCIRG1 and ATP6V0E1 and ATP6V0B and ATP6V0D1 and ATP6V0C) or (ATP6V0E1 and ATP6V0B and ATP6V0D1 and ATP6V0A2 and ATP6V0C) or (TCIRG1 and ATP6V0E1 and ATP6V0B and ATP6V0D2 and ATP6V0C)) and ((ATP6V1H and ATP6V1D and ATP6V1A and ATP6V1F and ATP6V1G1 and ATP6V1B2 and ATP6V1C1 and ATP6V1E2) or (ATP6V1H and ATP6V1D and ATP6V1A and ATP6V1B1 and ATP6V1F and ATP6V1G1 and ATP6V1C1 and ATP6V1E2) or (ATP6V1H and ATP6V1D and ATP6V1A and ATP6V1F and ATP6V1G1 and ATP6V1C2 and ATP6V1B2 and ATP6V1E2) or (ATP6V1H and ATP6V1D and ATP6V1A and ATP6V1F and ATP6V1E1 and ATP6V1G1 and ATP6V1B2 and ATP6V1C1) or (ATP6V1H and ATP6V1D and ATP6V1A and ATP6V1B1 and ATP6V1F and ATP6V1E1 and ATP6V1G1 and ATP6V1C1) or (ATP6V1H and ATP6V1D and ATP6V1A and ATP6V1F and ATP6V1B2 and ATP6V1C1 and ATP6V1G2 and ATP6V1E2) or (ATP6V1H and ATP6V1D and ATP6V1A and ATP6V1F and ATP6V1C2 and ATP6V1B2 and ATP6V1G2 and ATP6V1E2) or (ATP6V1H and ATP6V1D and ATP6V1A and ATP6V1F and ATP6V1E1 and ATP6V1B2 and ATP6V1C1 and ATP6V1G2) or (ATP6V1H and ATP6V1D and ATP6V1A and ATP6V1B1 and ATP6V1F and ATP6V1E1 and ATP6V1G3 and ATP6V1C1) or (ATP6V1H and ATP6V1D and ATP6V1A and ATP6V1F and ATP6V1C2 and ATP6V1B2 and ATP6V1G3 and ATP6V1E2) or (ATP6V1H and ATP6V1D and ATP6V1A and ATP6V1B1 and ATP6V1F and ATP6V1E1 and ATP6V1C2 and ATP6V1G2) or (ATP6V1H and ATP6V1D and ATP6V1A and ATP6V1B1 and ATP6V1F and ATP6V1C2 and ATP6V1G2 and ATP6V1E2) or (ATP6V1H and ATP6V1D and ATP6V1A and ATP6V1B1 and ATP6V1F and ATP6V1E1 and ATP6V1C1 and ATP6V1G2) or (ATP6V1H and ATP6V1D and ATP6V1A and ATP6V1F and ATP6V1B2 and ATP6V1G3 and ATP6V1C1 and ATP6V1E2) or (ATP6V1H and ATP6V1D and ATP6V1A and ATP6V1F and ATP6V1E1 and ATP6V1B2 and ATP6V1G3 and ATP6V1C1) or (ATP6V1H and ATP6V1D and ATP6V1A and ATP6V1B1 and ATP6V1F and ATP6V1C1 and ATP6V1G2 and ATP6V1E2) or (ATP6V1H and ATP6V1D and ATP6V1A and ATP6V1B1 and ATP6V1F and ATP6V1G3 and ATP6V1C1 and ATP6V1E2) or (ATP6V1H and ATP6V1D and ATP6V1A and ATP6V1F and ATP6V1E1 and ATP6V1C2 and ATP6V1B2 and ATP6V1G3) or (ATP6V1H and ATP6V1D and ATP6V1A and ATP6V1F and ATP6V1E1 and ATP6V1C2 and ATP6V1B2 and ATP6V1G2) or (ATP6V1H and ATP6V1D and ATP6V1A and ATP6V1B1 and ATP6V1F and ATP6V1E1 and ATP6V1C2 and ATP6V1G3) or (ATP6V1H and ATP6V1D and ATP6V1A and ATP6V1B1 and ATP6V1F and ATP6V1C2 and ATP6V1G3 and ATP6V1E2) or (ATP6V1H and ATP6V1D and ATP6V1A and ATP6V1B1 and ATP6V1F and ATP6V1G1 and ATP6V1C2 and ATP6V1E2) or (ATP6V1H and ATP6V1D and ATP6V1A and ATP6V1B1 and ATP6V1F and ATP6V1E1 and ATP6V1G1 and ATP6V1C2) or (ATP6V1H and ATP6V1D and ATP6V1A and ATP6V1F and ATP6V1E1 and ATP6V1G1 and ATP6V1C2 and ATP6V1B2))
   Evidence: PMID 10224039, 12628346

2580. Benzoate Transport (Diffusion), EC 3.5.1.6
   benzoate [extracellular] ⇌ benzoate [cytosol]

2581. Benzene Transporter, Endoplasmic Reticulum
   benzoate [cytosol] ⇌ benzoate [endoplasmic reticulum]

2582. Intracellular Transport of Benzoate
   benzoate [cytosol] ⇌ benzoate [mitochondria]

2583. Intracellular Transport, EC 1.1.1.197
   CDP-diacylglycerol-LD-PI pool [cytosol] → CDP-diacylglycerol-LD-PI pool [mitochondria] Closed in the default model.

2584. Fatty Acid Intracellular Transport
   (7Z,10Z,13Z,16Z,19Z)-docosapentaenoyl-CoA [cytosol] → (7Z,10Z,13Z,16Z,19Z)-docosapentaenoyl-CoA [peroxisome] Closed in the default model.

2585. Crmp Hs Transport, EC 2.7.7.15
   ceramide-1P pool [cytosol] → ceramide-1P pool [extracellular]
   Evidence: PMID 15585321 Closed in the default model.

2586. Carnitine Transport Peroxisome to Mitochondria
   4,8-dimethylnonanoylcarnitine [peroxisome] ⇌ 4,8-dimethylnonanoylcarnitine [mitochondria]
   Evidence: PMID 12814641, 15464416

2587. Bile Acid Intracellular Transport, EC 1.14.19.1
   glycochenodeoxycholate [peroxisome] ⇌ glycochenodeoxycholate [cytosol]

2588. MAR01859
   glycochenodeoxycholate [cytosol] + lepidimoide [cytosol] → glycochenodeoxycholate [extracellular] + lepidimoide [extracellular] Closed in the default model.

2589. Bile Acid Intracellular Transport, EC 1.14.19.1
   glycochenodeoxycholate [extracellular] ⇌ glycochenodeoxycholate [cytosol]

2590. Dihydrofolate Reversible Mitochondrial Transport, EC 2.8.2.2
   dihydrofolate [cytosol] → dihydrofolate [mitochondria]
   Evidence: PMID 11375437 Closed in the default model.

2591. Lipid, Flip-Flop Intracellular Transport, EC 6.3.2.17
   farnesyl-PP [peroxisome] → farnesyl-PP [cytosol]
   Evidence: PMID 12840657 Closed in the default model.

2592. Transport of Farnesyl Diphosphate into the Endoplasmic Reticulum
   farnesyl-PP [cytosol] ⇌ farnesyl-PP [endoplasmic reticulum]

2593. Lipid, Flip-Flop Intracellular Transport, EC 6.3.2.17
   farnesyl-PP [peroxisome] ⇌ farnesyl-PP [endoplasmic reticulum]
   Evidence: PMID 12121718, 12840657, 14713247

2594. Blood Group Intracellular Transport
   Ley Glycolipid [extracellular] → Ley Glycolipid [cytosol] Closed in the default model.

2595. Blood Group Intracellular Transport
   Ley Glycolipid [Golgi apparatus] → Ley Glycolipid [cytosol] Closed in the default model.

2596. Blood Group Intracellular Transport
   Leb Glycolipid [extracellular] ⇌ Leb Glycolipid [cytosol]

2597. Blood Group Intracellular Transport, EC 3.2.1.51
   Leb Glycolipid [Golgi apparatus] ⇌ Leb Glycolipid [cytosol]

2598. Transport of Galactosyl Glucosyl Ceramide, EC 3.2.1.23
   Galactosyl Glucosyl Ceramide [cytosol] ⇌ Galactosyl Glucosyl Ceramide [Golgi apparatus]

2599. Transport of Galactosyl Glucosyl Ceramide, EC 3.2.1.23
   Galactosyl Glucosyl Ceramide [cytosol] ⇌ Galactosyl Glucosyl Ceramide [lysosome]

2600. Bile Acid Intracellular Transport
   glycocholate [peroxisome] → glycocholate [cytosol] Closed in the default model.

2601. MAR01852
   glycocholate [cytosol] + lepidimoide [cytosol] → glycocholate [extracellular] + lepidimoide [extracellular]
   Genes: SLC10A1
   Evidence: PMID 15975683 Closed in the default model.

2602. MAR08879
   glycocholate [extracellular] + HCO3- [cytosol] → glycocholate [cytosol] + HCO3- [extracellular]
   Genes: SLCO1A2 or SLCO1B3 or SLCO1B1 Closed in the default model.

2603. Bile Acid Intracellular Transport, EC 2.4.1.88
   glycocholate [extracellular] → glycocholate [cytosol] Closed in the default model.

2604. Transport of Guanosine-5'-Diphosphate, EC 2.1.2.10
   GDP [cytosol] → GDP [Golgi apparatus] Closed in the default model.

2605. Secretion of L-Glycerate, EC 1.2.3.5
   (S)-Glycerate [cytosol] → (S)-Glycerate [extracellular]
   Evidence: PMID 9604805

2606. Transport of Trans-Hexadec-2-Enoyl Coenzyme A
   (2E)-hexadecenoyl-CoA [cytosol] ⇌ (2E)-hexadecenoyl-CoA [peroxisome]

2607. H+/K+ Gastric/Non-Gastric P-ATPase And ABC ATPase, EC 3.6.3.10
   ATP [cytosol] + H2O [cytosol] + K+ [extracellular] → ADP [cytosol] + H+ [extracellular] + K+ [cytosol] + Pi [cytosol]
   Genes: ATP4A and ATP4B
   Evidence: PMID 2160952, 7900835 Closed in the default model.

2608. Hydroxymethylglutaryl Coenzyme A Reversible Peroxisomal Transport
   HMG-CoA [cytosol] → HMG-CoA [peroxisome]
   Evidence: PMID 14713247 Closed in the default model.

2609. H Transporter, Endoplasmic Reticulum
   H+ [cytosol] ⇌ H+ [endoplasmic reticulum]

2610. H Transporter, Peroxisome
   H+ [cytosol] ⇌ H+ [peroxisome]

2611. Lactose Transport from Golgi to Extracellular (Via Vesicle), EC 1.14.13.9
   lactose [Golgi apparatus] → lactose [extracellular] Closed in the default model.

2612. Transport of Lipoate  via Sodium Symport
   ATP [cytosol] + H2O [cytosol] + lipoic acid [extracellular] + Na+ [extracellular] → ADP [cytosol] + H+ [cytosol] + lipoic acid [cytosol] + Na+ [cytosol] + Pi [cytosol]
   Genes: SLC5A6
   Evidence: PMID 10329687, 10334869, 12646417, 15561972, 9516450 Closed in the default model.

2613. Lysophosphatidylcholine Transport
   2-lysolecithin pool [extracellular] ⇌ 2-lysolecithin pool [cytosol]
   Evidence: PMID 9430701

2614. Monoacylglycerol 2 Transport, EC 1.2.1.5
   1-acylglycerol-3P pool [extracellular] ⇌ 1-acylglycerol-3P pool [cytosol]
   Evidence: PMID 10344773

2615. Sodium Transport (Uniport)
   Na+ [extracellular] → Na+ [cytosol]
   Genes: SLC5A1 or SLC5A5 or SLC5A3
   Evidence: PMID 10893432, 11024018, 11034615, 12679487, 12748858, 1372904, 15546855, 2490366, 7537337, 7789985, 8063771, 8559252, 8806637, 9341168 Closed in the default model.

2616. Sodium/Ammonium Proton Antiporter
   Na+ [cytosol] + NH4+ [extracellular] → Na+ [extracellular] + NH4+ [cytosol]
   Genes: SLC9A3 or SLC9A1 or SLC9A2
   Evidence: PMID 10444453, 12845533, 2536298, 2581505, 7631746, 8199403, 8595899 Closed in the default model.

2617. Transport of Ammonium ion via Proton Antiport, EC 2.7.4.6
   H+ [extracellular] + NH4+ [cytosol] → H+ [cytosol] + NH4+ [extracellular]
   Genes: RHAG or RHBG
   Evidence: PMID 10444453, 11024028, 12920597, 1417776, 14966114, 15284342, 8595899 Closed in the default model.

2618. Fatty Acid Intracellular Transport
   octanoyl-CoA [cytosol] ⇌ octanoyl-CoA [peroxisome]

2619. Oxalate Transport Out of Peroxisome, EC 4.1.1.23
   oxalate [peroxisome] → oxalate [cytosol]
   Evidence: PMID 15240345 Closed in the default model.

2620. Phosphatidate Transport, Nuclear
   phosphatidate-LD-TAG pool [cytosol] → phosphatidate-LD-TAG pool [nucleus] Closed in the default model.

2621. Phosphatidylcholine Flippase, EC 3.6.3.1
   ATP [cytosol] + H2O [cytosol] + PC-LD pool [mitochondria] → ADP [cytosol] + H+ [cytosol] + PC-LD pool [cytosol] + Pi [cytosol]
   Genes: ATP10A
   Evidence: PMID 10856717, 11353404

2622. MAR00476
   ATP [cytosol] + H2O [cytosol] + PC-LD pool [cytosol] → ADP [cytosol] + H+ [cytosol] + PC-LD pool [extracellular] + Pi [cytosol]
   Genes: ABCB4 or ABCA1
   Evidence: PMID 16858612 Closed in the default model.

2623. MAR00734
   PC-LD pool [cytosol] ⇌ PC-LD pool [Golgi apparatus]

2624. Transport of Phosphatidylcholine
   PC-LD pool [cytosol] → PC-LD pool [extracellular]

2625. Phosphatidylcholine Scramblase
   PC-LD pool [cytosol] → PC-LD pool [nucleus] Closed in the default model.

2626. Fatty Acid Transport via Diffusion, EC 1.14.99.1
   Phytanate [extracellular] ⇌ Phytanate [cytosol]

2627. Phosphate Transport, Endoplasmic Reticulum
   Pi [endoplasmic reticulum] ⇌ Pi [cytosol]
   Genes: SLC37A4
   Evidence: PMID 11879177

2628. Phosphate Transporter, Peroxisome, EC 2.4.1.198
   Pi [cytosol] ⇌ Pi [peroxisome]

2629. Transport of Pristanal, Peroxisomal
   2(S)-pristanal [peroxisome] ⇌ 2(S)-pristanal [cytosol]

2630. Transport of Pristanic Acid, Peroxisomal, EC 1.13.11.27
   pristanic acid [peroxisome] → pristanic acid [cytosol] Closed in the default model.

2631. Transport (ATP-Dependent) into Extracellular Space
   ATP [cytosol] + H2O [cytosol] + pristanic acid [cytosol] → ADP [cytosol] + H+ [cytosol] + Pi [cytosol] + pristanic acid [extracellular]
   Evidence: PMID 9831619, 5555776, 23104810

2632. Fatty Acid Retinol Efflux
   retinyl-ester [cytosol] → retinyl-ester [extracellular]
   Evidence: PMID 1503811

2633. Fatty Acid Retinol Efflux (9-Cis)
   Fatty Acid 9-Cis-Retinol [cytosol] → Fatty Acid 9-Cis-Retinol [extracellular]
   Evidence: PMID 1503811 Closed in the default model.

2634. Ser/Thr Transport (from Golgi to Lysosome)
   Protein-Linked Serine Or Threonine Residue (O-Glycosylation Site) [Golgi apparatus] ⇌ Protein-Linked Serine Or Threonine Residue (O-Glycosylation Site) [lysosome]
   Evidence: PMID 10811962, 11161786

2635. Bile Acid Intracellular Transport, EC 3.2.1.26
   taurocholate [peroxisome] → taurocholate [cytosol] Closed in the default model.

2636. Bile Acid Intracellular Transport
   taurochenodeoxycholate [peroxisome] → taurochenodeoxycholate [cytosol] Closed in the default model.

2637. Thiamine Monophosphate Transport in via Anion Antiport
   H2O [cytosol] + thiamin-P [extracellular] → H2O [extracellular] + thiamin-P [cytosol]
   Genes: SLC19A1
   Evidence: PMID 10542220, 14770311 Closed in the default model.

2638. Thiamine Diphosphate Transport in via Anion Antiport, Mitochondria
   2 H2O [mitochondria] + thiamin-PP [cytosol] → 2 H2O [cytosol] + thiamin-PP [mitochondria]
   Evidence: PMID 12014993

2639. Thiamine Triphosphate Transport in via Anion Antiport
   3 H2O [extracellular] + thiamin-PPP [cytosol] → 3 H2O [cytosol] + thiamin-PPP [extracellular]
   Genes: SLC19A1
   Evidence: PMID 10542220, 14770311 Closed in the default model.

2640. Fatty Acid Intracellular Transport
   (5Z,8Z,11Z,14Z,17Z)-eicosapentaenoyl-CoA [cytosol] ⇌ (5Z,8Z,11Z,14Z,17Z)-eicosapentaenoyl-CoA [peroxisome]

2641. 27 Hydroxy Cholesterol Transport
   26-hydroxycholesterol [endoplasmic reticulum] ⇌ 26-hydroxycholesterol [mitochondria]

2642. Transport of 26-Hydroxycholesterol, Intracellular
   26-hydroxycholesterol [mitochondria] → 26-hydroxycholesterol [cytosol] Closed in the default model.

2643. Transport of 26-Hydroxycholesterol, Extracellular Space, within Lipoproteins
   26-hydroxycholesterol [cytosol] → 26-hydroxycholesterol [extracellular]
   Evidence: PMID 10998465

2644. 24 Trihydroxy Cholesterol Transport, EC 6.2.1.7
   cholest-5-ene-3beta,7alpha,24(S)-triol [endoplasmic reticulum] → cholest-5-ene-3beta,7alpha,24(S)-triol [cytosol] Closed in the default model.

2645. 24 Trihydroxy Cholesterol Transport, EC 6.2.1.7
   cholest-5-ene-3beta,7alpha,24(S)-triol [cytosol] → cholest-5-ene-3beta,7alpha,24(S)-triol [extracellular] Closed in the default model.

2646. 25 Trihydroxy Cholesterol Transport, EC 6.2.1.7
   cholest-5-ene-3beta,7alpha,25-triol [endoplasmic reticulum] → cholest-5-ene-3beta,7alpha,25-triol [cytosol] Closed in the default model.

2647. 25 Trihydroxy Cholesterol Transport, EC 6.2.1.7
   cholest-5-ene-3beta,7alpha,25-triol [cytosol] → cholest-5-ene-3beta,7alpha,25-triol [extracellular] Closed in the default model.

2648. 27 Trihydroxy Cholesterol Transport
   cholest-5-ene-3beta,7alpha,27-triol [endoplasmic reticulum] → cholest-5-ene-3beta,7alpha,27-triol [cytosol] Closed in the default model.

2649. 27 Trihydroxy Cholesterol Transport
   cholest-5-ene-3beta,7alpha,27-triol [cytosol] → cholest-5-ene-3beta,7alpha,27-triol [extracellular] Closed in the default model.

2650. Transport Reaction
   arachidonate [lysosome] → arachidonate [endoplasmic reticulum]
   Evidence: PMID 11023036, 12739169, 12856180, 12883891, 1554704, 18021224, 4553030, 793184, 8725559, 8781017 Closed in the default model.

2651. Transport Reaction
   palmitate [lysosome] → palmitate [endoplasmic reticulum]
   Evidence: PMID 11023036, 12739169, 12856180, 12883891, 1554704, 18021224, 4553030, 793184, 8725559, 8781017 Closed in the default model.

2652. Solute Carrier Family 27 (Fatty Acid Transporter), Member 5 Tcdb:4.C.1.1.5 Tcdb:4.C.1.1.8
   stearidonic acid [lysosome] → stearidonic acid [endoplasmic reticulum]
   Genes: SLC27A5
   Evidence: PMID 11023036, 12739169, 12856180, 12883891, 1554704, 18021224, 4553030, 793184, 8725559, 8781017 Closed in the default model.

2653. Vesicular Transport
   linoleate [lysosome] → linoleate [endoplasmic reticulum]
   Evidence: PMID 11023036, 12739169, 12856180, 12883891, 1554704, 18021224, 4553030, 793184, 8725559, 8781017 Closed in the default model.

2654. Postulated Transport Reaction
   choloyl-CoA [endoplasmic reticulum] ⇌ choloyl-CoA [cytosol]
   Evidence: PMID 10884298, 6469982

2655. MAR01656
   choloyl-CoA [cytosol] ⇌ choloyl-CoA [peroxisome]
   Evidence: PMID 10884298, 6469982

2656. MAR07758
   choloyl-CoA [cytosol] + H+ [inner mitochondria] → choloyl-CoA [mitochondria] + H+ [mitochondria]
   Genes: DBI

2657. Postulated Transport Reaction
   25(R)DHCA-CoA [endoplasmic reticulum] + ATP [endoplasmic reticulum] + H2O [endoplasmic reticulum] → 25(R)DHCA-CoA [peroxisome] + ADP [endoplasmic reticulum] + H+ [endoplasmic reticulum] + Pi [endoplasmic reticulum]
   Evidence: PMID 12543708, 17034878 Closed in the default model.

2658. Vesicular Transport
   ATP [peroxisome] + H2O [peroxisome] + taurocholate [peroxisome] → ADP [peroxisome] + H+ [peroxisome] + Pi [peroxisome] + taurocholate [extracellular]
   Evidence: PMID 12663868, 14716480, 15209530, 15297262, 1599411, 17416343, 9068608

2659. Vesicular Transport
   ATP [peroxisome] + H2O [peroxisome] + taurochenodeoxycholate [peroxisome] → ADP [peroxisome] + H+ [peroxisome] + Pi [peroxisome] + taurochenodeoxycholate [extracellular]
   Evidence: PMID 15297262, 17416343

2660. Vesicular Transport, EC 3.1.1.13
   gamma-linolenate [lysosome] → gamma-linolenate [endoplasmic reticulum]
   Evidence: PMID 11023036, 12739169, 12856180, 12883891, 1554704, 18021224, 4553030, 793184, 8725559, 8781017 Closed in the default model.

2661. Vesicular Transport, EC 3.1.1.13
   oleate [lysosome] → oleate [endoplasmic reticulum]
   Evidence: PMID 11023036, 12739169, 12856180, 12883891, 1554704, 18021224, 4553030, 793184, 8725559, 8781017 Closed in the default model.

2662. Vesicular Transport, EC 3.1.1.13
   palmitolate [lysosome] → palmitolate [endoplasmic reticulum]
   Evidence: PMID 11023036, 12739169, 12856180, 12883891, 1554704, 18021224, 4553030, 793184, 8725559, 8781017 Closed in the default model.

2663. Vesicular Transport
   linolenate [lysosome] → linolenate [endoplasmic reticulum]
   Evidence: PMID 11023036, 12739169, 12856180, 12883891, 1554704, 18021224, 4553030, 793184, 8725559, 8781017 Closed in the default model.

2664. Vesicular Transport
   dihomo-gamma-linolenate [lysosome] → dihomo-gamma-linolenate [endoplasmic reticulum]
   Evidence: PMID 11023036, 12739169, 12856180, 12883891, 1554704, 18021224, 4553030, 793184, 8725559, 8781017 Closed in the default model.

2665. Free Diffusion, EC 4.2.1.1
   formaldehyde [extracellular] ⇌ formaldehyde [cytosol]
   Evidence: PMID 10938543, 11493685, 12713833, 12747791, 14640555, 17259996, 17504134, 17826101, 7011879, 7672338

2666. MAR08532
   formaldehyde [cytosol] → formaldehyde [mitochondria] Closed in the default model.

2667. MAR03867
   formaldehyde [cytosol] → formaldehyde [peroxisome] Closed in the default model.

2668. MAR08531
   formaldehyde [cytosol] → formaldehyde [lysosome] Closed in the default model.

2669. Facilitated Diffusion, EC 4.2.1.1
   Pi [cytosol] → Pi [extracellular]
   Evidence: PMID 10938543, 11493685, 12713833, 12747791, 14640555, 17259996, 17504134, 17826101, 7011879, 7672338 Closed in the default model.

2670. Postulated Transport Reaction, EC 2.3.1.86
   palmitoleoyl-CoA [cytosol] ⇌ palmitoleoyl-CoA [mitochondria]

2671. Utilized Transport
   gamma-linolenoyl-CoA [cytosol] ⇌ gamma-linolenoyl-CoA [endoplasmic reticulum]
   Evidence: PMID 10049700, 10574970, 11389679, 11557028, 11564694, 12824232, 12930836, 14574404, 16288981, 911815

2672. Utilized Transport
   dihomo-gamma-linolenoyl-CoA [cytosol] ⇌ dihomo-gamma-linolenoyl-CoA [endoplasmic reticulum]
   Evidence: PMID 10049700, 10574970, 11389679, 11557028, 11564694, 12824232, 12930836, 14574404, 16288981, 911815

2673. Phosphate Transport In/Out via Na+ Symporter
   1.5 Na+ [extracellular] + Pi [extracellular] ⇌ 1.5 Na+ [cytosol] + Pi [cytosol]
   Genes: SLC20A1 or SLC20A2
   Evidence: PMID 12759754

2674. Transport of Acetylcarnitine from Peroxisomes to Cytosol
   O-acetylcarnitine [peroxisome] → O-acetylcarnitine [cytosol]
   Genes: SLC25A20
   Evidence: PMID 11257506 Closed in the default model.

2675. O-Acetylcarnintine Transport into Mitochondria via Diffusion, EC 3.1.3.2
   O-acetylcarnitine [cytosol] → O-acetylcarnitine [mitochondria]
   Genes: SLC25A20
   Evidence: PMID 14598172, 977593 Closed in the default model.

2676. Transport of O-Acetylcarnitine
   Na+ [cytosol] + O-acetylcarnitine [cytosol] ⇌ Na+ [extracellular] + O-acetylcarnitine [extracellular]
   Genes: SLC22A5

2677. Transport of Acetyl Carnitine
   O-acetylcarnitine [extracellular] → O-acetylcarnitine [cytosol] Closed in the default model.

2678. Transport of Dimethylnonanoylcarnitine from Peroxisomes to Cytosol
   4,8-dimethylnonanoylcarnitine [peroxisome] → 4,8-dimethylnonanoylcarnitine [cytosol]
   Genes: SLC25A20 Closed in the default model.

2679. Transport of Docosapentenoylcoa into Peroxisomes.
   (4Z,7Z,10Z,13Z,16Z)-docosapentaenoyl-CoA [cytosol] + ATP [cytosol] + H2O [cytosol] → (4Z,7Z,10Z,13Z,16Z)-docosapentaenoyl-CoA [peroxisome] + ADP [cytosol] + H+ [cytosol] + Pi [cytosol]
   Genes: ABCD1 and ABCD2
   Evidence: PMID 18854420

2680. Transport of 13-Docosenoylcoa into Peroxisomes
   ATP [cytosol] + H2O [cytosol] + 13-Docosenoyl Coenzyme A [cytosol] → ADP [cytosol] + H+ [cytosol] + Pi [cytosol] + 13-Docosenoyl Coenzyme A [peroxisome]
   Genes: ABCD1 and ABCD2
   Evidence: PMID 18854420

2681. Transport of Behenoylcoa into Peroxisomes
   ATP [cytosol] + docosanoyl-CoA [cytosol] + H2O [cytosol] → ADP [cytosol] + docosanoyl-CoA [peroxisome] + H+ [cytosol] + Pi [cytosol]
   Genes: ABCD1 and ABCD2
   Evidence: PMID 18854420

2682. Transport of Nervonylcoa into Peroxisomes
   (15Z)-tetracosenoyl-CoA [cytosol] + ATP [cytosol] + H2O [cytosol] → (15Z)-tetracosenoyl-CoA [peroxisome] + ADP [cytosol] + H+ [cytosol] + Pi [cytosol]
   Genes: ABCD1 and ABCD2
   Evidence: PMID 18854420

2683. Transport of Phytanoylcoa from Cytosol to Peroxisomes.
   ATP [cytosol] + H2O [cytosol] + phytanoyl-CoA [cytosol] → ADP [cytosol] + H+ [cytosol] + phytanoyl-CoA [peroxisome] + Pi [cytosol]
   Genes: ABCD3
   Evidence: PMID 11356164

2684. Transport of Stearidonylcoa into Peroxisomes.
   (6Z,9Z,12Z,15Z)-octadecatetraenoyl-CoA [cytosol] + ATP [cytosol] + H2O [cytosol] → ADP [cytosol] + H+ [cytosol] + Pi [cytosol] + (6Z,9Z,12Z,15Z)-octadecatetraenoyl-CoA [peroxisome]
   Genes: ABCD1

2685. Transport of Alanylalanine by the Apical Pept1 Amino Acid Transporters
   H+ [extracellular] + D-alanyl-D-alanine [extracellular] → H+ [cytosol] + D-alanyl-D-alanine [cytosol]
   Genes: SLC15A1
   Evidence: PMID 7858848, 14965252, 14977407, 10330047 Closed in the default model.

2686. Transport of L-Carnosine by the Apical Pept1 Amino Acid Transporters
   H+ [extracellular] + carnosine [extracellular] → carnosine [cytosol] + H+ [cytosol]
   Genes: SLC15A1
   Evidence: PMID 7858848, 14965252, 14977407, 10330047 Closed in the default model.

2687. Transport of Carnosine
   carnosine [extracellular] ⇌ carnosine [cytosol]

2688. Transport of Glycyl-Glycine by the Apical Pept1 Amino Acid Transporters
   Glycyl-Glycine [extracellular] → Glycyl-Glycine [cytosol]
   Genes: SLC15A1
   Evidence: PMID 7858848, 14965252, 14977407, 10330047 Closed in the default model.

2689. Hydrolysis of Glycylycine for Uptake
   H2O + Glycyl-Glycine → 2 glycine  (cytosol)
   Genes: CNDP2 or CNDP1
   Evidence: PMID 6993048, 4652039, 4919261, 20178671, 12473676 Closed in the default model.

2690. Transport of Glycylphenylalanine by the Apical Pept1 Amino Acid Transporters
   H+ [extracellular] + Glycyl-Phenylalanine [extracellular] → H+ [cytosol] + Glycyl-Phenylalanine [cytosol]
   Genes: SLC15A1
   Evidence: PMID 7858848, 14965252, 14977407, 10330047 Closed in the default model.

2691. Transport of Glycylsarcosine by the Apical Pept1 Amino Acid Transporters
   H+ [extracellular] + Glycylsarcosine [extracellular] → H+ [cytosol] + Glycylsarcosine [cytosol]
   Genes: SLC15A1
   Evidence: PMID 7858848, 14965252, 14977407, 10330047

2692. Transport of L-Histidine by Hpt3 Or Hpt4 Peptide Transporters
   H+ [lysosome] + histidine [lysosome] → H+ [cytosol] + histidine [cytosol]
   Genes: SLC15A3 or SLC15A4
   Evidence: PMID 16289537, 12905028, 17681807

2693. Transport of Leucylglycine by the Apical Pept1 Amino Acid Transporters
   H+ [extracellular] + Leucyl-Glycine [extracellular] → H+ [cytosol] + Leucyl-Glycine [cytosol]
   Genes: SLC15A1
   Evidence: PMID 7858848, 14965252, 14977407, 10330047 Closed in the default model.

2694. Hydrolysis of Leucylglycine
   H2O + Leucyl-Glycine → glycine + leucine  (cytosol) Closed in the default model.

2695. Efflux of Alpha-Tocopherol into the Lyphatics in Chylomicrons
   alpha-tocopherol [cytosol] + ATP [cytosol] + H2O [cytosol] → ADP [cytosol] + alpha-tocopherol [extracellular] + H+ [cytosol] + Pi [cytosol]
   Genes: ABCA1
   Evidence: PMID 15213020, 17320165

2696. Transport of 3Aib_D into Mitochondria
   D-3-amino-isobutanoate [cytosol] ⇌ D-3-amino-isobutanoate [mitochondria]

2697. Diffusion of S-Adenosyl-L-Homocysteine
   SAH [mitochondria] ⇌ SAH [cytosol]
   Evidence: PMID 8283303

2698. Transport of Q10
   ubiquinone [extracellular] ⇌ ubiquinone [cytosol]

2699. Transport of dATP into Mitochondria
   dATP [cytosol] → dATP [mitochondria]
   Evidence: PMID 16816105, 17403938 Closed in the default model.

2700. Transport of dCTP into Mitochondria
   dCTP [cytosol] → dCTP [mitochondria]
   Evidence: PMID 16816105, 17403938 Closed in the default model.

2701. Transport of dGTP into Mitochondria
   dGTP [cytosol] → dGTP [mitochondria]
   Evidence: PMID 16816105, 17403938 Closed in the default model.

2702. Transport of Dihydroxyacetone Phosphate into Cytosol
   DHAP [mitochondria] → DHAP [cytosol]

2703. MAR04393
   DHAP [cytosol] → DHAP [peroxisome]
   Evidence: PMID 17045662 Closed in the default model.

2704. Transport of Dihydroxyacetone Phosphate
   DHAP [extracellular] ⇌ DHAP [cytosol]

2705. Transport of dTTP into Mitochondria
   dTTP [cytosol] → dTTP [mitochondria]
   Evidence: PMID 16816105, 17403938 Closed in the default model.

2706. Acid Phosphatase (FMN), Extracellular
   H2O + FMN → Pi + riboflavin  (extracellular)
   Genes: ACP1 or ALPI Closed in the default model.

2707. MAR06505
   riboflavin [cytosol] ⇌ riboflavin [extracellular]

2708. MAR08730
   ATP [cytosol] + H2O [cytosol] + riboflavin [extracellular] → ADP [cytosol] + H+ [cytosol] + Pi [cytosol] + riboflavin [cytosol]
   Genes: SLC52A3 Closed in the default model.

2709. Secretion of Riboflavin
   ATP [cytosol] + H2O [cytosol] + riboflavin [cytosol] → ADP [cytosol] + H+ [cytosol] + Pi [cytosol] + riboflavin [extracellular]
   Genes: SLC52A1 or SLC52A2
   Evidence: PMID 21854757, 20463145

2710. K Transport
   H+ [cytosol] + K+ [extracellular] → H+ [extracellular] + K+ [cytosol] Closed in the default model.

2711. Transport Reaction for Malate
   malate [peroxisome] → malate [cytosol]
   Evidence: PMID 17173541 Closed in the default model.

2712. Transport of NAD into Mitochondria
   NAD+ [cytosol] ⇌ NAD+ [mitochondria]

2713. (R)-Pantetheine Amidohydrolase
   H2O + pantetheine → pantothenate + cysteamine  (extracellular) Closed in the default model.

2714. Cysteamine:Oxygen Oxidoreductase, Extracellular
   O2 + cysteamine → H+ + hypotaurine  (extracellular) Closed in the default model.

2715. MAR04721
   Na+ [extracellular] + pantothenate [extracellular] → Na+ [cytosol] + pantothenate [cytosol]
   Genes: SLC5A6
   Evidence: PMID 10334869, 12603856, 17024033, 9516450 Closed in the default model.

2716. Release of Pantothenate
   pantothenate [cytosol] → pantothenate [extracellular]
   Evidence: PMID 21749321 Closed in the default model.

2717. MAR08930
   ATP [cytosol] + H2O [cytosol] + 2 Na+ [extracellular] + pantothenate [extracellular] → ADP [cytosol] + H+ [cytosol] + 2 Na+ [cytosol] + pantothenate [cytosol] + Pi [cytosol]
   Genes: SLC5A6 Closed in the default model.

2718. Transport of (R)-Pantothenate
   pantothenate [extracellular] ⇌ pantothenate [cytosol]

2719. MAR09607
   2 Na+ [extracellular] + pantothenate [extracellular] → 2 Na+ [cytosol] + pantothenate [cytosol]
   Genes: SLC5A6 Closed in the default model.

2720. Pantothenate Sodium Symporter Ii
   ATP [cytosol] + H2O [cytosol] + Na+ [extracellular] + pantothenate [extracellular] → ADP [cytosol] + H+ [cytosol] + Na+ [cytosol] + pantothenate [cytosol] + Pi [cytosol]
   Genes: SLC5A6
   Evidence: PMID 10329687, 10334869, 12646417, 15561972, 9516450 Closed in the default model.

2721. Diphopshate Transporter, Mitochondrial
   PPi [cytosol] → PPi [mitochondria] Closed in the default model.

2722. Phosphopantetheine Adenylyltransferase, Extracellular
   ATP + H+ + phosphopantetheine → PPi + dephospho-CoA  (extracellular) Closed in the default model.

2723. Transport of Ubiquinol into Lymph
   ubiquinol [cytosol] ⇌ ubiquinol [extracellular]
   Evidence: PMID 17482886

2724. Secretion of Sulfocysteine into Extracellular Space
   S-Sulfo-L-Cysteine [cytosol] → S-Sulfo-L-Cysteine [extracellular]
   Evidence: PMID 2621485 Closed in the default model.

2725. Transport of Ubiquinol into Cytosol
   ubiquinol [mitochondria] → ubiquinol [cytosol] Closed in the default model.

2726. Transport of Ubiquinone into Mitochondria
   ubiquinone [cytosol] ⇌ ubiquinone [mitochondria]

2727. Transport of 3- (4-Hydroxyphenyl)Pyruvate
   4-hydroxyphenylpyruvate [extracellular] ⇌ 4-hydroxyphenylpyruvate [cytosol]

2728. MAR06781
   4-hydroxyphenylpyruvate [cytosol] + H+ [cytosol] → 4-hydroxyphenylpyruvate [mitochondria] + H+ [mitochondria] Closed in the default model.

2729. Transport of 3-Methyl-2-Oxobutanoate
   3-methyl-2-oxobutyrate [extracellular] ⇌ 3-methyl-2-oxobutyrate [cytosol]

2730. MAR03746
   3-methyl-2-oxobutyrate [cytosol] ⇌ 3-methyl-2-oxobutyrate [mitochondria]

2731. 3-Methyl-2-Oxobutanoate Mitochondrial Transport via Proton Symport
   3-methyl-2-oxobutyrate [cytosol] + H+ [cytosol] → 3-methyl-2-oxobutyrate [mitochondria] + H+ [mitochondria]
   Evidence: PMID 8428987 Closed in the default model.

2732. Transport of 3-Methyl-2-Oxopentanoate
   2-oxo-3-methylvalerate [extracellular] ⇌ 2-oxo-3-methylvalerate [cytosol]

2733. MAR08093
   2-oxo-3-methylvalerate [cytosol] + H+ [cytosol] → 2-oxo-3-methylvalerate [mitochondria] + H+ [mitochondria] Closed in the default model.

2734. Transport of 4-Methyl-2-Oxopentanoate
   4-methyl-2-oxopentanoate [extracellular] ⇌ 4-methyl-2-oxopentanoate [cytosol]

2735. MAR08099
   4-methyl-2-oxopentanoate [cytosol] + H+ [cytosol] → 4-methyl-2-oxopentanoate [mitochondria] + H+ [mitochondria] Closed in the default model.

2736. Transport of 5-S-Methyl-5-Thioadenosine
   5-methylthioadenosine [extracellular] ⇌ 5-methylthioadenosine [cytosol]

2737. Transport of 5-Oxoprolinate
   2 Na+ [extracellular] + 5-oxoproline [extracellular] ⇌ 5-oxoproline [cytosol] + 2 Na+ [cytosol]

2738. Transport of S-Adenosyl-L-Homocysteine
   SAH [extracellular] → SAH [cytosol] Closed in the default model.

2739. Transport of 5-Amino-1- (5-Phospho-D-Ribosyl)Imidazole-4-Carboxamide, EC 1.1.1.44
   AICAR [extracellular] → AICAR [cytosol] Closed in the default model.

2740. Transport of Anthranilate
   anthranilate [extracellular] ⇌ anthranilate [cytosol]

2741. Transport of N-Carbamoyl-L-Aspartate
   N-carbamoyl-L-aspartate [extracellular] → N-carbamoyl-L-aspartate [cytosol] Closed in the default model.

2742. Transport of Glyceraldehyde
   Na+ [extracellular] + glyceraldehyde [extracellular] ⇌ glyceraldehyde [cytosol] + Na+ [cytosol]

2743. Transport of 3-Ureidopropionate
   H+ [extracellular] + 3-ureidopropionate [extracellular] → 3-ureidopropionate [cytosol] + H+ [cytosol] Closed in the default model.

2744. Transport of 3-Ureidopropionate
   3-ureidopropionate [extracellular] → 3-ureidopropionate [cytosol] Closed in the default model.

2745. Transport of 3-Hydroxyanthranilate
   3-hydroxyanthranilate [extracellular] ⇌ 3-hydroxyanthranilate [cytosol]

2746. Transport of 2-Phospho-D-Glycerate
   2-phospho-D-glycerate [extracellular] ⇌ 2-phospho-D-glycerate [cytosol]

2747. Transport of Choline Phosphate
   phosphocholine [extracellular] ⇌ phosphocholine [cytosol]

2748. MAR08244
   phosphocholine [cytosol] → phosphocholine [lysosome] Closed in the default model.

2749. MAR08243
   phosphocholine [cytosol] → phosphocholine [Golgi apparatus] Closed in the default model.

2750. Choline Phosphate Intracellular Transport
   phosphocholine [cytosol] → phosphocholine [nucleus] Closed in the default model.

2751. Transport of Cystine
   L-cystathionine [extracellular] ⇌ L-cystathionine [cytosol]

2752. Transport of dCMP
   dCMP [extracellular] → dCMP [cytosol] Closed in the default model.

2753. DCMPtm
   dCMP [mitochondria] ⇌ dCMP [cytosol]

2754. Transport of Dimethylglycine
   dimethylglycine [extracellular] ⇌ dimethylglycine [cytosol]

2755. MAR08438
   dimethylglycine [cytosol] → dimethylglycine [mitochondria] Closed in the default model.

2756. Transport of Fumarate
   fumarate [extracellular] ⇌ fumarate [cytosol]

2757. MAR03971
   fumarate [cytosol] + Pi [mitochondria] → fumarate [mitochondria] + Pi [cytosol]
   Genes: SLC25A10 Closed in the default model.

2758. MAR06521
   fumarate [cytosol] + thiosulfate [mitochondria] → fumarate [mitochondria] + thiosulfate [cytosol]
   Genes: SLC25A10 Closed in the default model.

2759. MAR08741
   fumarate [cytosol] + sulfite [mitochondria] → fumarate [mitochondria] + sulfite [cytosol]
   Genes: SLC25A10 Closed in the default model.

2760. MAR08742
   fumarate [cytosol] + sulfate [mitochondria] → fumarate [mitochondria] + sulfate [cytosol]
   Genes: SLC25A10 Closed in the default model.

2761. Transport of Glycerophosphocholine
   sn-glycerol-3-PC [extracellular] ⇌ sn-glycerol-3-PC [cytosol]

2762. Transport of D-Glucuronate
   glucuronate [extracellular] ⇌ glucuronate [cytosol]

2763. MAR08887
   glucuronate [cytosol] + H+ [cytosol] ⇌ glucuronate [lysosome] + H+ [lysosome]
   Genes: SLC17A5

2764. MAR08886
   glucuronate [cytosol] → glucuronate [endoplasmic reticulum] Closed in the default model.

2765. Transport of Xanthine
   xanthine [extracellular] ⇌ xanthine [cytosol]

2766. MAR04647
   xanthine [cytosol] → xanthine [peroxisome] Closed in the default model.

Subsystem: Transport reactions